A KEGG organism pathway
Organism: Mycobacterium tuberculosis EAI5/NITR206 (Prokaryotes > Bacteria > Actinomycetota > Mycobacterium)
Derived from the reference map by orthology, which does not show that the pathway is active here.

## Reactions
* Acetyl-[acyl-carrier protein] + Malonyl-[acyl-carrier protein] => Acetoacetyl-[acp]. Acetyl-[acyl-carrier protein] + Malonyl-[acyl-carrier protein] <=> Acetoacetyl-[acp] + CO2 + Acyl-carrier protein (R04355, EC 2.3.1.179). Catalysed by 3-oxoacyl-[acyl-carrier-protein] synthase II: J114_20300.
* Acetoacetyl-[acp] <=> (3R)-3-Hydroxybutanoyl-[acyl-carrier protein]. (3R)-3-Hydroxybutanoyl-[acyl-carrier protein] + NADP+ <=> Acetoacetyl-[acp] + NADPH + H+ (R04533, EC 1.1.1.100). Catalysed by 3-oxoacyl-[acyl-carrier protein] reductase: fabG (J114_01325), J114_19035, fabG (J114_07255).
* Butyryl-[acp] + Malonyl-[acyl-carrier protein] => 3-Oxohexanoyl-[acp]. Butyryl-[acp] + Malonyl-[acyl-carrier protein] <=> 3-Oxohexanoyl-[acp] + CO2 + Acyl-carrier protein (R04952, EC 2.3.1.179). Catalysed by 3-oxoacyl-[acyl-carrier-protein] synthase II: J114_20300.
* 3-Oxohexanoyl-[acp] <=> (3R)-3-Hydroxyhexanoyl-[acyl-carrier protein]. (3R)-3-Hydroxyhexanoyl-[acyl-carrier protein] + NADP+ <=> 3-Oxohexanoyl-[acp] + NADPH + H+ (R04953, EC 1.1.1.100). Catalysed by 3-oxoacyl-[acyl-carrier protein] reductase: fabG, J114_19035.
* Hexanoyl-[acp] + Malonyl-[acyl-carrier protein] => 3-Oxooctanoyl-[acp]. Hexanoyl-[acp] + Malonyl-[acyl-carrier protein] <=> 3-Oxooctanoyl-[acp] + CO2 + Acyl-carrier protein (R04957, EC 2.3.1.179). Catalysed by 3-oxoacyl-[acyl-carrier-protein] synthase II: J114_20300.
* 3-Oxooctanoyl-[acp] <=> (3R)-3-Hydroxyoctanoyl-[acyl-carrier protein]. (3R)-3-Hydroxyoctanoyl-[acyl-carrier protein] + NADP+ <=> 3-Oxooctanoyl-[acp] + NADPH + H+ (R04536, EC 1.1.1.100). Catalysed by 3-oxoacyl-[acyl-carrier protein] reductase: fabG, J114_19035.
* Octanoyl-[acp] + Malonyl-[acyl-carrier protein] => 3-Oxodecanoyl-[acp]. Octanoyl-[acp] + Malonyl-[acyl-carrier protein] <=> 3-Oxodecanoyl-[acp] + CO2 + Acyl-carrier protein (R04960, EC 2.3.1.179). Catalysed by 3-oxoacyl-[acyl-carrier-protein] synthase II: J114_20300.
* 3-Oxodecanoyl-[acp] <=> (3R)-3-Hydroxydecanoyl-[acyl-carrier protein]. (3R)-3-Hydroxydecanoyl-[acyl-carrier protein] + NADP+ <=> 3-Oxodecanoyl-[acp] + NADPH (R04534, EC 1.1.1.100). Catalysed by 3-oxoacyl-[acyl-carrier protein] reductase: fabG, J114_19035.
* Decanoyl-[acp] + Malonyl-[acyl-carrier protein] => 3-Oxododecanoyl-[acp]. Decanoyl-[acp] + Malonyl-[acyl-carrier protein] <=> 3-Oxododecanoyl-[acp] + CO2 + Acyl-carrier protein (R04963, EC 2.3.1.179). Catalysed by 3-oxoacyl-[acyl-carrier-protein] synthase II: J114_20300.
* 3-Oxododecanoyl-[acp] <=> (3R)-3-Hydroxydodecanoyl-[acyl-carrier protein]. (3R)-3-Hydroxydodecanoyl-[acyl-carrier protein] + NADP+ <=> 3-Oxododecanoyl-[acp] + NADPH + H+ (R04964, EC 1.1.1.100). Catalysed by 3-oxoacyl-[acyl-carrier protein] reductase: fabG, J114_19035.
* Dodecanoyl-[acyl-carrier protein] + Malonyl-[acyl-carrier protein] => 3-Oxotetradecanoyl-[acp]. Dodecanoyl-[acyl-carrier protein] + Malonyl-[acyl-carrier protein] <=> 3-Oxotetradecanoyl-[acp] + CO2 + Acyl-carrier protein (R04726, EC 2.3.1.179). Catalysed by 3-oxoacyl-[acyl-carrier-protein] synthase II: J114_20300.
* 3-Oxotetradecanoyl-[acp] <=> (3R)-3-Hydroxytetradecanoyl-[acyl-carrier protein]. (3R)-3-Hydroxytetradecanoyl-[acyl-carrier protein] + NADP+ <=> 3-Oxotetradecanoyl-[acp] + NADPH + H+ (R04566, EC 1.1.1.100). Catalysed by 3-oxoacyl-[acyl-carrier protein] reductase: fabG, J114_19035.
* Tetradecanoyl-[acp] + Malonyl-[acyl-carrier protein] => 3-Oxohexadecanoyl-[acp]. Tetradecanoyl-[acp] + Malonyl-[acyl-carrier protein] <=> 3-Oxohexadecanoyl-[acp] + CO2 + Acyl-carrier protein (R04968, EC 2.3.1.179). Catalysed by 3-oxoacyl-[acyl-carrier-protein] synthase II: J114_20300.
* 3-Oxohexadecanoyl-[acp] <=> (3R)-3-Hydroxypalmitoyl-[acyl-carrier protein]. (3R)-3-Hydroxypalmitoyl-[acyl-carrier protein] + NADP+ <=> 3-Oxohexadecanoyl-[acp] + NADPH + H+ (R04543, EC 1.1.1.100). Catalysed by 3-oxoacyl-[acyl-carrier protein] reductase: fabG, J114_19035.
* Acetyl-CoA <=> Malonyl-CoA. ATP + Acetyl-CoA + HCO3- <=> ADP + Orthophosphate + Malonyl-CoA (R00742, EC 6.4.1.2). Catalysed by acetyl-CoA carboxylase biotin carboxyl carrier protein: J114_17250; acetyl-CoA/propionyl-CoA/long-chain acyl-CoA carboxylase, biotin carboxylase, biotin carboxyl carrier protein: J114_17615.
* Malonyl-CoA => Malonyl-[acyl-carrier protein]. Malonyl-CoA + Acyl-carrier protein <=> CoA + Malonyl-[acyl-carrier protein] (R01626, EC 2.3.1.39). Catalysed by [acyl-carrier-protein] S-malonyltransferase: J114_03470, J114_12025.
* Hexadecanoic acid => Palmitoyl-CoA. ATP + Hexadecanoic acid + CoA <=> AMP + Palmitoyl-CoA + Diphosphate (R01280, EC 6.2.1.3). Catalysed by long-chain-fatty-acid---CoA ligase: J114_11715.
* Acyl-[acyl-carrier protein] + Malonyl-[acyl-carrier protein] => 3-Oxoacyl-[acyl-carrier protein]. Acyl-[acyl-carrier protein] + Malonyl-[acyl-carrier protein] <=> 3-Oxoacyl-[acyl-carrier protein] + CO2 + Acyl-carrier protein (R02768, EC 2.3.1.179). Catalysed by 3-oxoacyl-[acyl-carrier-protein] synthase II: J114_20300.
* 3-Oxoacyl-[acyl-carrier protein] <=> (3R)-3-Hydroxyacyl-[acyl-carrier protein]. (3R)-3-Hydroxyacyl-[acyl-carrier protein] + NADP+ <=> 3-Oxoacyl-[acyl-carrier protein] + NADPH + H+ (R02767, EC 1.1.1.100). Catalysed by 3-oxoacyl-[acyl-carrier protein] reductase: fabG, J114_19035.
* Hexadecanoyl-[acp] + Malonyl-[acyl-carrier protein] => 3-Oxostearoyl-[acp]. Hexadecanoyl-[acp] + Malonyl-[acyl-carrier protein] <=> 3-Oxostearoyl-[acp] + Acyl-carrier protein + CO2 (R07762, EC 2.3.1.179). Catalysed by 3-oxoacyl-[acyl-carrier-protein] synthase II: J114_20300.
* 3-Oxostearoyl-[acp] <=> (3R)-3-Hydroxyoctadecanoyl-[acyl-carrier protein]. 3-Oxostearoyl-[acp] + NADPH + H+ <=> (3R)-3-Hydroxyoctadecanoyl-[acyl-carrier protein] + NADP+ (R07763, EC 1.1.1.100). Catalysed by 3-oxoacyl-[acyl-carrier protein] reductase: fabG, J114_19035.
* Octadecanoyl-[acyl-carrier protein] => Oleoyl-[acyl-carrier protein]. Octadecanoyl-[acyl-carrier protein] + 2 Reduced ferredoxin + Oxygen + 2 H+ <=> Oleoyl-[acyl-carrier protein] + 2 Oxidized ferredoxin + 2 H2O (R03370, EC 1.14.19.2). Catalysed by acyl-[acyl-carrier protein] desaturase: J114_04385; acyl-[acyl-carrier protein] desaturase: J114_05915.
* Hexadecanoyl-[acp] => Hexadecenoyl-[acyl-carrier protein]. Hexadecanoyl-[acp] + 2 Reduced ferredoxin + Oxygen + 2 H+ <=> Hexadecenoyl-[acyl-carrier protein] + 2 Oxidized ferredoxin + 2 H2O (R08161, EC 1.14.19.2). Catalysed by acyl-[acyl-carrier protein] desaturase: J114_04385; acyl-[acyl-carrier protein] desaturase: J114_05915.
* Long-chain fatty acid => Long-chain acyl-CoA. ATP + Long-chain fatty acid + CoA <=> AMP + Diphosphate + Long-chain acyl-CoA (R00390, EC 6.2.1.3). Catalysed by long-chain-fatty-acid---CoA ligase: J114_11715.

## Compounds on the reference map, across all species
Acetyl-CoA; Malonyl-CoA; Palmitoyl-CoA; Acyl-[acyl-carrier protein]; Acyl-carrier protein; Hexadecanoic acid; Malonate; Long-chain fatty acid; 3-Oxoacyl-[acyl-carrier protein]; trans-2,3-Dehydroacyl-[acyl-carrier protein]; (9Z)-Octadecenoic acid; Oleoyl-[acyl-carrier protein]; Malonyl-[acyl-carrier protein]; (3R)-3-Hydroxyacyl-[acyl-carrier protein]; Octadecanoic acid; Decanoic acid; Dodecanoic acid; Long-chain acyl-CoA; Acetyl-[acyl-carrier protein]; Octadecanoyl-[acyl-carrier protein]; cis-Dec-3-enoyl-[acp]; But-2-enoyl-[acyl-carrier protein]; (3R)-3-Hydroxybutanoyl-[acyl-carrier protein]; (3R)-3-Hydroxydecanoyl-[acyl-carrier protein]; (3R)-3-Hydroxyoctanoyl-[acyl-carrier protein]; (3R)-3-Hydroxypalmitoyl-[acyl-carrier protein]; (3R)-3-Hydroxytetradecanoyl-[acyl-carrier protein]; Dodecanoyl-[acyl-carrier protein]; Acetoacetyl-[acp]; Butyryl-[acp]; 3-Oxohexanoyl-[acp]; (3R)-3-Hydroxyhexanoyl-[acyl-carrier protein]; trans-Hex-2-enoyl-[acp]; Hexanoyl-[acp]; 3-Oxooctanoyl-[acp]; trans-Oct-2-enoyl-[acp]; Octanoyl-[acp]; 3-Oxodecanoyl-[acp]; trans-Dec-2-enoyl-[acp]; Decanoyl-[acp]; 3-Oxododecanoyl-[acp]; (3R)-3-Hydroxydodecanoyl-[acyl-carrier protein]; trans-Dodec-2-enoyl-[acp]; 3-Oxotetradecanoyl-[acp]; trans-Tetradec-2-enoyl-[acp]; Tetradecanoyl-[acp]; 3-Oxohexadecanoyl-[acp]; trans-Hexadec-2-enoyl-[acp]; Hexadecanoyl-[acp]; Octanoic acid; Tetradecanoic acid; (9Z)-Hexadecenoic acid; 3-Oxostearoyl-[acp]; (3R)-3-Hydroxyoctadecanoyl-[acyl-carrier protein]; (2E)-Octadecenoyl-[acp]; Hexadecenoyl-[acyl-carrier protein]; Long-chain acyl-[acyl-carrier protein]; n-7 Unsaturated acyl-[acyl-carrier protein]

The pathway described above: Fatty acid biosynthesis - Mycobacterium tuberculosis EAI5/NITR206
KEGG pathway mtue00061
Class: Metabolism > Lipid metabolism

## Modules complete in this genome
* beta-Oxidation, acyl-CoA synthesis (M00086)

## Related pathways
* Citrate cycle (TCA cycle); Fatty acid degradation; beta-Alanine metabolism; Glycerolipid metabolism; Glycerophospholipid metabolism; Pyruvate metabolism; Lipoic acid metabolism
